De Novo Triacylglycerol Biosynthesis TG(20:2(11Z,14Z)/22:2(13Z,16Z)/22:2(13Z,16Z)) (SMP0076563, PW077579)

Organism: Bos taurus
Category: Metabolic

Steps:
1. NADH + Dihydroxyacetone phosphate + Hydrogen Ion => NAD + Glycerol 3-phosphate; catalyst: Glycerol-3-phosphate dehydrogenase [NAD(+)], cytoplasmic (GPD1)
2. Eicosadienoyl-CoA + Glycerol 3-phosphate => Coenzyme A + LPA(20:2(11Z,14Z)/0:0); catalyst: Dihydroxyacetone phosphate acyltransferase (GNPAT)
3. Transport: LPA(20:2(11Z,14Z)/0:0) [Mitochondrial Outer Membrane] => LPA(20:2(11Z,14Z)/0:0) [Endoplasmic Reticulum Membrane]
4. Docosadienoyl-CoA + LPA(20:2(11Z,14Z)/0:0) => Coenzyme A + PA(20:2(11Z,14Z)/22:2(13Z,16Z)); catalyst: 1-acyl-sn-glycerol-3-phosphate acyltransferase alpha (AGPAT1)
5. Water + PA(20:2(11Z,14Z)/22:2(13Z,16Z)) => DG(20:2(11Z,14Z)/22:2(13Z,16Z)/0:0) + Phosphate; catalyst: Lipin 1 (LPIN1)
6. DG(20:2(11Z,14Z)/22:2(13Z,16Z)/0:0) + Docosadienoyl-CoA => Coenzyme A + TG(20:2(11Z,14Z)/22:2(13Z,16Z)/22:2(13Z,16Z)); catalyst: Diacylglycerol O-acyltransferase 1 (DGAT1)

Linked pathways:
Glycolysis via Dihydroxyacetone phosphate

Proteins:
Glycerol-3-phosphate dehydrogenase [NAD(+)], cytoplasmic (GPD1, Q5EA88); Dihydroxyacetone phosphate acyltransferase (GNPAT, A4IF87); Lipin 1 (LPIN1, E1BPE8); Diacylglycerol O-acyltransferase 1 (DGAT1, Q8MK44); 1-acyl-sn-glycerol-3-phosphate acyltransferase alpha (AGPAT1, Q95JH2)

Metabolites:
Coenzyme A; DG(20:2(11Z,14Z)/22:2(13Z,16Z)/0:0); Dihydroxyacetone phosphate; Docosadienoyl-CoA; Eicosadienoyl-CoA; Glycerol 3-phosphate; Hydrogen Ion; LPA(20:2(11Z,14Z)/0:0); NAD; NADH; PA(20:2(11Z,14Z)/22:2(13Z,16Z)); Phosphate; TG(20:2(11Z,14Z)/22:2(13Z,16Z)/22:2(13Z,16Z)); Water

Summary:
A triglyceride (TG, triacylglycerol, TAG, or triacylglyceride) is an ester derived from glycerol and three fatty acids. Triglycerides are the main constituents of body fat in humans and other animals, as well as vegetable fat. They are also present in the blood to enable the bidirectional transference of adipose fat and blood glucose from the liver, and are a major component of human skin oils (Wikipedia). De novo biosynthesis of triglycerides is also known as the phosphatidic acid pathway, and it is mainly associated with the liver and adipose tissue. All membrane-localized enzymes are coloured dark green in the image. First, dihydroxyacetone phosphate (or glycerone phosphate) from glycolysis is used by the cytosolic enzyme glycerol-3-phosphate dehydrogenase [NAD(+)] to synthesize sn-glycerol 3-phosphate. Second, the mitochondrial outer membrane enzyme glycerol-3-phosphate acyltransferase esterifies an acyl-group to the sn-1 position of sn-glycerol 3-phosphate to form 1-acyl-sn-glycerol 3-phosphate (lysophosphatidic acid or LPA). The next three steps are localized to the endoplasmic reticulum membrane. The enzyme 1-acyl-sn-glycerol-3-phosphate acyltransferase converts LPA into phosphatidic acid (1,2-diacyl-sn-glycerol 3-phosphate) by esterifying an acyl-group to the sn-2 position of the glycerol backbone. Next, magnesium-dependent phosphatidate phosphatase catalyzes the conversion of phosphatidic acid into diacylglycerol. Last, the enzyme diacylglycerol O-acyltransferase synthesizes triacylglycerol from diacylglycerol and a fatty acyl-CoA.